Aminobenzoate degradation in Thermosphaera aggregans (strain DSM 11486 / M11TL)
Subsystem of Path2Models BMID000000140314, a genome-scale metabolic model of Thermosphaera aggregans (strain DSM 11486 / M11TL). It holds 1 reaction.
The model assigns no subsystems; reactions are grouped by the KEGG pathway of their KEGG reaction, so a group may be only a fragment of its pathway. Arrows are two-way because the pipeline did not curate directions.

1. (S)-3-Hydroxybutanoyl-CoA hydro-lyase, EC 4.2.1.-, 4.2.1.116, 4.2.1.17, 4.2.1.55
   H2O + crotonoyl-CoA(4-) <=> (S)-3-hydroxybutanoyl-CoA(4-)  (intracellular)